# Propanoate metabolism - Allobosea sp. 685
KEGG pathway bose00640
Organism: Allobosea sp. 685 (Prokaryotes > Bacteria > Alphaproteobacteria > Allobosea)
Derived from the reference map by orthology, which does not show that the pathway is active here.
Only part of this genome's gene assignments is listed here.
Class: Metabolism > Carbohydrate metabolism

[Propanoyl-CoA metabolism, propanoyl-CoA => succinyl-CoA (module M00741, partly present)]
1. Propanoyl-CoA => (S)-Methylmalonyl-CoA. ATP + Propanoyl-CoA + HCO3- <=> ADP + Orthophosphate + (S)-Methylmalonyl-CoA (R01859, EC 6.4.1.3). Catalysed by propionyl-CoA carboxylase alpha subunit: RMR04_00710.
2. (S)-Methylmalonyl-CoA <=> (R)-Methylmalonyl-CoA. (R)-Methylmalonyl-CoA <=> (S)-Methylmalonyl-CoA (R02765, EC 5.1.99.1). Catalysed by methylmalonyl-CoA/ethylmalonyl-CoA epimerase: mce (RMR04_13520).
3. (R)-Methylmalonyl-CoA <=> Succinyl-CoA (R00833, EC 5.4.99.2). Catalysed by methylmalonyl-CoA mutase: RMR04_00720.

[Further reactions]
  (Z)-But-2-ene-1,2,3-tricarboxylate <=> (2S,3R)-3-Hydroxybutane-1,2,3-tricarboxylate. (2S,3R)-3-Hydroxybutane-1,2,3-tricarboxylate <=> (Z)-But-2-ene-1,2,3-tricarboxylate + H2O (R04425, EC 4.2.1.99). Catalysed by aconitate hydratase A / 2-methylisocitrate dehydratase: acnA (RMR04_04385), acnA (RMR04_31115).
  Propanoyl-CoA <=> Propionyladenylate. Propionyladenylate + CoA <=> AMP + Propanoyl-CoA (R00926, EC 6.2.1.1). Catalysed by acetyl-CoA synthetase: acs (RMR04_02420).
  Propionyladenylate <=> Propanoate. ATP + Propanoate <=> Diphosphate + Propionyladenylate (R01354, EC 6.2.1.1). Catalysed by acetyl-CoA synthetase: acs.
  Thiamin diphosphate + 2-Oxobutanoate => 2-(alpha-Hydroxypropyl)thiamine diphosphate. 2-Oxobutanoate + Thiamin diphosphate <=> 2-(alpha-Hydroxypropyl)thiamine diphosphate + CO2 (R10996, EC 1.2.4.4). Catalysed by 2-oxoisovalerate dehydrogenase E1 component subunit alpha: RMR04_01555.
  2-(alpha-Hydroxypropyl)thiamine diphosphate + Enzyme N6-(lipoyl)lysine <=> Enzyme N6-(S-propyldihydrolipoyl)lysine + Thiamin diphosphate (R10997, EC 1.2.4.4). Catalysed by 2-oxoisovalerate dehydrogenase E1 component subunit alpha: RMR04_01555.
  Enzyme N6-(S-propyldihydrolipoyl)lysine => Enzyme N6-(dihydrolipoyl)lysine + Propanoyl-CoA. Propanoyl-CoA + Enzyme N6-(dihydrolipoyl)lysine <=> CoA + Enzyme N6-(S-propyldihydrolipoyl)lysine (R10998, EC 2.3.1.168). Catalysed by 2-oxoisovalerate dehydrogenase E2 component (dihydrolipoyl transacylase): RMR04_01545.
  Enzyme N6-(dihydrolipoyl)lysine => Enzyme N6-(lipoyl)lysine. Enzyme N6-(dihydrolipoyl)lysine + NAD+ <=> Enzyme N6-(lipoyl)lysine + NADH + H+ (R07618, EC 1.8.1.4). Catalysed by dihydrolipoyl dehydrogenase: lpdA (RMR04_00620), lpdA (RMR04_01280), lpdA (RMR04_01540), lpdA (RMR04_14625).
  Propanoate <=> Propanoyl-CoA. Acetyl-CoA + Propanoate <=> Acetate + Propanoyl-CoA (R00928, EC 2.8.3.1). Catalysed by propionate CoA-transferase: RMR04_12585.
  Acetyl-CoA => Malonyl-CoA. ATP + Acetyl-CoA + HCO3- <=> ADP + Orthophosphate + Malonyl-CoA (R00742, EC 6.4.1.2). Catalysed by acetyl-CoA carboxylase, biotin carboxylase subunit: accC (RMR04_14890), accC (RMR04_15320); acetyl-CoA carboxylase carboxyl transferase subunit beta: accD (RMR04_29410); acetyl-CoA carboxylase biotin carboxyl carrier protein: accB (RMR04_14885), accB (RMR04_15325).
  Malonyl-CoA => Acetyl-CoA. Malonyl-CoA <=> Acetyl-CoA + CO2 (R00233, EC 4.1.1.9). Catalysed by malonyl-CoA decarboxylase: RMR04_00495.
  Succinate <=> Succinyl-CoA. ATP + Succinate + CoA <=> ADP + Orthophosphate + Succinyl-CoA (R00405, EC 6.2.1.5). Catalysed by succinyl-CoA synthetase alpha subunit: sucD (RMR04_01260); succinyl-CoA synthetase beta subunit: sucC (RMR04_01255).
  (S)-Lactate <=> Lactoyl-CoA. Lactoyl-CoA + Propanoate <=> (S)-Lactate + Propanoyl-CoA (R01449, EC 2.8.3.1). Catalysed by propionate CoA-transferase: RMR04_12585.
